One subsystem of BPE_RA5 (Devlin-Moyer/macaw), a genome-scale metabolic model of an organism or community that the file does not name: 6 reactions and 10 genes.

- Reduced acceptor + L-Selenocysteine <-> Acceptor + L-Alanine + Hydrogen selenide in the system. L-selenocysteine selenide-lyase (L-alanine-forming) (EC 4.4.1.16), encoded by BP1842.
- ATP + Selenate -> Diphosphate + Adenylylselenate in the system. ATP:selenate adenylyltransferase (EC 2.7.7.4), encoded by BP0007 or BP3611 or BP0970A.
- H2O + L-Selenocystathionine -> Ammonia + Pyruvate + Selenohomocysteine in the system. Selenocystathionine L-homocysteine-lyase (deaminating) (EC 4.4.1.8), encoded by BP0815 or BP0112.
- 5-Methyltetrahydropteroyltri-L-glutamate + Selenohomocysteine -> Tetrahydropteroyltri-L-glutamate + L-Selenomethionine in the system. 5-methyltetrahydropteroyltri-L-glutamate:L-selenohomocysteine Se-methyltransferase (EC 2.1.1.13, 2.1.1.14), encoded by BP3594 or BP2543.
- H2O + L-Selenomethionine -> Ammonia + 2-Oxobutanoate + Methaneselenol in the system. Selenomethionine methanethiol-lyase (deaminating) (EC 4.4.1.1, 4.4.1.11), encoded by BP3528.
- ATP + tRNA(Met) + L-Selenomethionine -> Diphosphate + AMP + Selenomethionyl-tRNA(Met) in the system. Selenomethionine:tRNAMet ligase (AMP-forming) (EC 6.1.1.10), encoded by BP0180.

Genes: BP1842, BP3528, BP0180, BP0007, BP3611, BP0970A, BP0815, BP0112, BP3594, BP2543

Subsystem: Selenocompound metabolism